Metabolic pathways - Bacillus licheniformis ATCC 14580 (part 1 of 8)
KEGG pathway bli01100
Organism: Bacillus licheniformis ATCC 14580 (Prokaryotes > Bacteria > Bacilli > Bacillus)
The steps and any description are KEGG's general ones. This genome's genes are matched to them by orthology.
Class: Pathway map

Fatty acid biosynthesis, elongation (module M00083, complete in this genome)
(1) Acetyl-[acyl-carrier protein] + Malonyl-[acyl-carrier protein] <=> Acetoacetyl-[acp]. Acetyl-[acyl-carrier protein] + Malonyl-[acyl-carrier protein] <=> Acetoacetyl-[acp] + CO2 + Acyl-carrier protein (R04355, EC 2.3.1.179). Catalysed by 3-oxoacyl-[acyl-carrier-protein] synthase II: fabF (BL03314).
(2) Acetoacetyl-[acp] <=> (3R)-3-Hydroxybutanoyl-[acyl-carrier protein]. (3R)-3-Hydroxybutanoyl-[acyl-carrier protein] + NADP+ <=> Acetoacetyl-[acp] + NADPH + H+ (R04533, EC 1.1.1.100). Catalysed by 3-oxoacyl-[acyl-carrier protein] reductase: ytkK (BL00414), BL00743, ymfI (BL01199), yusR (BL01678), fabG (BL02315), BL02426, yvaG (BL03119), BL03573.
(3) (3R)-3-Hydroxybutanoyl-[acyl-carrier protein] <=> But-2-enoyl-[acyl-carrier protein]. (3R)-3-Hydroxybutanoyl-[acyl-carrier protein] <=> But-2-enoyl-[acyl-carrier protein] + H2O (R04428, EC 4.2.1.59). Catalysed by 3-hydroxyacyl-[acyl-carrier-protein] dehydratase: fabZ (BL02496).
(4) But-2-enoyl-[acyl-carrier protein] <=> Butyryl-[acp]. Butyryl-[acp] + NAD+ <=> But-2-enoyl-[acyl-carrier protein] + NADH + H+ (R04429, EC 1.3.1.9). Catalysed by enoyl-[acyl-carrier protein] reductase I: fabI (BL05113). Alternatively: Butyryl-[acp] + NADP+ <=> But-2-enoyl-[acyl-carrier protein] + NADPH + H+ (R04430, EC 1.3.1.10, 1.3.1.104). Catalysed by enoyl-[acyl-carrier protein] reductase I: fabI; enoyl-[acyl-carrier protein] reductase III: fabL (BL03039).
(5) Butyryl-[acp] + Malonyl-[acyl-carrier protein] <=> 3-Oxohexanoyl-[acp]. Butyryl-[acp] + Malonyl-[acyl-carrier protein] <=> 3-Oxohexanoyl-[acp] + CO2 + Acyl-carrier protein (R04952, EC 2.3.1.179). Catalysed by 3-oxoacyl-[acyl-carrier-protein] synthase II: fabF.
(6) 3-Oxohexanoyl-[acp] <=> (3R)-3-Hydroxyhexanoyl-[acyl-carrier protein]. (3R)-3-Hydroxyhexanoyl-[acyl-carrier protein] + NADP+ <=> 3-Oxohexanoyl-[acp] + NADPH + H+ (R04953, EC 1.1.1.100). Catalysed by 3-oxoacyl-[acyl-carrier protein] reductase: ytkK, BL00743, ymfI, yusR, fabG, BL02426, yvaG, BL03573.
(7) (3R)-3-Hydroxyhexanoyl-[acyl-carrier protein] <=> trans-Hex-2-enoyl-[acp]. (3R)-3-Hydroxyhexanoyl-[acyl-carrier protein] <=> trans-Hex-2-enoyl-[acp] + H2O (R04954, EC 4.2.1.59). Catalysed by 3-hydroxyacyl-[acyl-carrier-protein] dehydratase: fabZ.
(8) trans-Hex-2-enoyl-[acp] <=> Hexanoyl-[acp]. Hexanoyl-[acp] + NAD+ <=> trans-Hex-2-enoyl-[acp] + NADH + H+ (R04955, EC 1.3.1.9). Catalysed by enoyl-[acyl-carrier protein] reductase I: fabI. Alternatively: Hexanoyl-[acp] + NADP+ <=> trans-Hex-2-enoyl-[acp] + NADPH + H+ (R04956, EC 1.3.1.10, 1.3.1.104). Catalysed by enoyl-[acyl-carrier protein] reductase I: fabI; enoyl-[acyl-carrier protein] reductase III: fabL.
(9) Hexanoyl-[acp] + Malonyl-[acyl-carrier protein] <=> 3-Oxooctanoyl-[acp]. Hexanoyl-[acp] + Malonyl-[acyl-carrier protein] <=> 3-Oxooctanoyl-[acp] + CO2 + Acyl-carrier protein (R04957, EC 2.3.1.179). Catalysed by 3-oxoacyl-[acyl-carrier-protein] synthase II: fabF.
(10) 3-Oxooctanoyl-[acp] <=> (3R)-3-Hydroxyoctanoyl-[acyl-carrier protein]. (3R)-3-Hydroxyoctanoyl-[acyl-carrier protein] + NADP+ <=> 3-Oxooctanoyl-[acp] + NADPH + H+ (R04536, EC 1.1.1.100). Catalysed by 3-oxoacyl-[acyl-carrier protein] reductase: ytkK, BL00743, ymfI, yusR, fabG, BL02426, yvaG, BL03573.
(11) (3R)-3-Hydroxyoctanoyl-[acyl-carrier protein] <=> trans-Oct-2-enoyl-[acp]. (3R)-3-Hydroxyoctanoyl-[acyl-carrier protein] <=> trans-Oct-2-enoyl-[acp] + H2O (R04537, EC 4.2.1.59). Catalysed by 3-hydroxyacyl-[acyl-carrier-protein] dehydratase: fabZ.
(12) trans-Oct-2-enoyl-[acp] <=> Octanoyl-[acp]. Octanoyl-[acp] + NAD+ <=> trans-Oct-2-enoyl-[acp] + NADH + H+ (R04958, EC 1.3.1.9). Catalysed by enoyl-[acyl-carrier protein] reductase I: fabI. Alternatively: Octanoyl-[acp] + NADP+ <=> trans-Oct-2-enoyl-[acp] + NADPH + H+ (R04959, EC 1.3.1.10, 1.3.1.104). Catalysed by enoyl-[acyl-carrier protein] reductase I: fabI; enoyl-[acyl-carrier protein] reductase III: fabL.
(13) Octanoyl-[acp] + Malonyl-[acyl-carrier protein] <=> 3-Oxodecanoyl-[acp]. Octanoyl-[acp] + Malonyl-[acyl-carrier protein] <=> 3-Oxodecanoyl-[acp] + CO2 + Acyl-carrier protein (R04960, EC 2.3.1.179). Catalysed by 3-oxoacyl-[acyl-carrier-protein] synthase II: fabF.
(14) 3-Oxodecanoyl-[acp] <=> (3R)-3-Hydroxydecanoyl-[acyl-carrier protein]. (3R)-3-Hydroxydecanoyl-[acyl-carrier protein] + NADP+ <=> 3-Oxodecanoyl-[acp] + NADPH (R04534, EC 1.1.1.100). Catalysed by 3-oxoacyl-[acyl-carrier protein] reductase: ytkK, BL00743, ymfI, yusR, fabG, BL02426, yvaG, BL03573.
(15) (3R)-3-Hydroxydecanoyl-[acyl-carrier protein] <=> trans-Dec-2-enoyl-[acp]. (3R)-3-Hydroxydecanoyl-[acyl-carrier protein] <=> trans-Dec-2-enoyl-[acp] + H2O (R04535, EC 4.2.1.59). Catalysed by 3-hydroxyacyl-[acyl-carrier-protein] dehydratase: fabZ.
(16) trans-Dec-2-enoyl-[acp] <=> Decanoyl-[acp]. Decanoyl-[acp] + NAD+ <=> trans-Dec-2-enoyl-[acp] + NADH + H+ (R04961, EC 1.3.1.9). Catalysed by enoyl-[acyl-carrier protein] reductase I: fabI. Alternatively: Decanoyl-[acp] + NADP+ <=> trans-Dec-2-enoyl-[acp] + NADPH + H+ (R04962, EC 1.3.1.10, 1.3.1.104). Catalysed by enoyl-[acyl-carrier protein] reductase I: fabI; enoyl-[acyl-carrier protein] reductase III: fabL.
(17) Decanoyl-[acp] + Malonyl-[acyl-carrier protein] <=> 3-Oxododecanoyl-[acp]. Decanoyl-[acp] + Malonyl-[acyl-carrier protein] <=> 3-Oxododecanoyl-[acp] + CO2 + Acyl-carrier protein (R04963, EC 2.3.1.179). Catalysed by 3-oxoacyl-[acyl-carrier-protein] synthase II: fabF.
(18) 3-Oxododecanoyl-[acp] <=> (3R)-3-Hydroxydodecanoyl-[acyl-carrier protein]. (3R)-3-Hydroxydodecanoyl-[acyl-carrier protein] + NADP+ <=> 3-Oxododecanoyl-[acp] + NADPH + H+ (R04964, EC 1.1.1.100). Catalysed by 3-oxoacyl-[acyl-carrier protein] reductase: ytkK, BL00743, ymfI, yusR, fabG, BL02426, yvaG, BL03573.
(19) (3R)-3-Hydroxydodecanoyl-[acyl-carrier protein] <=> trans-Dodec-2-enoyl-[acp]. (3R)-3-Hydroxydodecanoyl-[acyl-carrier protein] <=> trans-Dodec-2-enoyl-[acp] + H2O (R04965, EC 4.2.1.59). Catalysed by 3-hydroxyacyl-[acyl-carrier-protein] dehydratase: fabZ.
(20) trans-Dodec-2-enoyl-[acp] <=> Dodecanoyl-[acyl-carrier protein]. Dodecanoyl-[acyl-carrier protein] + NAD+ <=> trans-Dodec-2-enoyl-[acp] + NADH + H+ (R04724, EC 1.3.1.9). Catalysed by enoyl-[acyl-carrier protein] reductase I: fabI. Alternatively: Dodecanoyl-[acyl-carrier protein] + NADP+ <=> trans-Dodec-2-enoyl-[acp] + NADPH + H+ (R04725, EC 1.3.1.10, 1.3.1.104). Catalysed by enoyl-[acyl-carrier protein] reductase I: fabI; enoyl-[acyl-carrier protein] reductase III: fabL.
(21) Dodecanoyl-[acyl-carrier protein] + Malonyl-[acyl-carrier protein] <=> 3-Oxotetradecanoyl-[acp]. Dodecanoyl-[acyl-carrier protein] + Malonyl-[acyl-carrier protein] <=> 3-Oxotetradecanoyl-[acp] + CO2 + Acyl-carrier protein (R04726, EC 2.3.1.179). Catalysed by 3-oxoacyl-[acyl-carrier-protein] synthase II: fabF.
(22) 3-Oxotetradecanoyl-[acp] <=> (3R)-3-Hydroxytetradecanoyl-[acyl-carrier protein]. (3R)-3-Hydroxytetradecanoyl-[acyl-carrier protein] + NADP+ <=> 3-Oxotetradecanoyl-[acp] + NADPH + H+ (R04566, EC 1.1.1.100). Catalysed by 3-oxoacyl-[acyl-carrier protein] reductase: ytkK, BL00743, ymfI, yusR, fabG, BL02426, yvaG, BL03573.
(23) (3R)-3-Hydroxytetradecanoyl-[acyl-carrier protein] <=> trans-Tetradec-2-enoyl-[acp]. (3R)-3-Hydroxytetradecanoyl-[acyl-carrier protein] <=> trans-Tetradec-2-enoyl-[acp] + H2O (R04568, EC 4.2.1.59). Catalysed by 3-hydroxyacyl-[acyl-carrier-protein] dehydratase: fabZ.
(24) trans-Tetradec-2-enoyl-[acp] <=> Tetradecanoyl-[acp]. Tetradecanoyl-[acp] + NAD+ <=> trans-Tetradec-2-enoyl-[acp] + NADH + H+ (R04966, EC 1.3.1.9). Catalysed by enoyl-[acyl-carrier protein] reductase I: fabI. Alternatively: Tetradecanoyl-[acp] + NADP+ <=> trans-Tetradec-2-enoyl-[acp] + NADPH + H+ (R04967, EC 1.3.1.10, 1.3.1.104). Catalysed by enoyl-[acyl-carrier protein] reductase I: fabI; enoyl-[acyl-carrier protein] reductase III: fabL.
(25) Tetradecanoyl-[acp] + Malonyl-[acyl-carrier protein] <=> 3-Oxohexadecanoyl-[acp]. Tetradecanoyl-[acp] + Malonyl-[acyl-carrier protein] <=> 3-Oxohexadecanoyl-[acp] + CO2 + Acyl-carrier protein (R04968, EC 2.3.1.179). Catalysed by 3-oxoacyl-[acyl-carrier-protein] synthase II: fabF.
(26) 3-Oxohexadecanoyl-[acp] <=> (3R)-3-Hydroxypalmitoyl-[acyl-carrier protein]. (3R)-3-Hydroxypalmitoyl-[acyl-carrier protein] + NADP+ <=> 3-Oxohexadecanoyl-[acp] + NADPH + H+ (R04543, EC 1.1.1.100). Catalysed by 3-oxoacyl-[acyl-carrier protein] reductase: ytkK, BL00743, ymfI, yusR, fabG, BL02426, yvaG, BL03573.
(27) (3R)-3-Hydroxypalmitoyl-[acyl-carrier protein] <=> trans-Hexadec-2-enoyl-[acp]. (3R)-3-Hydroxypalmitoyl-[acyl-carrier protein] <=> trans-Hexadec-2-enoyl-[acp] + H2O (R04544, EC 4.2.1.59). Catalysed by 3-hydroxyacyl-[acyl-carrier-protein] dehydratase: fabZ.
(28) trans-Hexadec-2-enoyl-[acp] <=> Hexadecanoyl-[acp]. Hexadecanoyl-[acp] + NAD+ <=> trans-Hexadec-2-enoyl-[acp] + NADH + H+ (R04969, EC 1.3.1.9). Catalysed by enoyl-[acyl-carrier protein] reductase I: fabI. Alternatively: Hexadecanoyl-[acp] + NADP+ <=> trans-Hexadec-2-enoyl-[acp] + NADPH + H+ (R04970, EC 1.3.1.10, 1.3.1.104). Catalysed by enoyl-[acyl-carrier protein] reductase I: fabI; enoyl-[acyl-carrier protein] reductase III: fabL.

Tetrahydrofolate biosynthesis, GTP => THF (module M00126, complete in this genome)
(1) GTP <=> Formamidopyrimidine nucleoside triphosphate. GTP + H2O <=> Formamidopyrimidine nucleoside triphosphate (R00428, EC 3.5.4.16). Catalysed by GTP cyclohydrolase IA: mtrA (BL02786); GTP cyclohydrolase IB: yciA (BL02349).
(2) Formamidopyrimidine nucleoside triphosphate <=> 2,5-Diaminopyrimidine nucleoside triphosphate. Formamidopyrimidine nucleoside triphosphate + H2O <=> 2,5-Diaminopyrimidine nucleoside triphosphate + Formate (R05046, EC 3.5.4.16). Catalysed by GTP cyclohydrolase IA: mtrA; GTP cyclohydrolase IB: yciA.
(3) 2,5-Diaminopyrimidine nucleoside triphosphate <=> 2,5-Diamino-6-(5'-triphosphoryl-3',4'-trihydroxy-2'-oxopentyl)-amino-4-oxopyrimidine (R05048, EC 3.5.4.16). Catalysed by GTP cyclohydrolase IA: mtrA; GTP cyclohydrolase IB: yciA.
(4) 2,5-Diamino-6-(5'-triphosphoryl-3',4'-trihydroxy-2'-oxopentyl)-amino-4-oxopyrimidine <=> 7,8-Dihydroneopterin 3'-triphosphate. 7,8-Dihydroneopterin 3'-triphosphate + H2O <=> 2,5-Diamino-6-(5'-triphosphoryl-3',4'-trihydroxy-2'-oxopentyl)-amino-4-oxopyrimidine (R04639, EC 3.5.4.16). Catalysed by GTP cyclohydrolase IA: mtrA; GTP cyclohydrolase IB: yciA.
(5) 7,8-Dihydroneopterin 3'-triphosphate <=> Dihydroneopterin phosphate. Reaction R04638. No gene is listed for this step.
(6) Dihydroneopterin phosphate <=> 7,8-Dihydroneopterin. Reaction R04621. No gene is listed for this step.
  Alternative to steps 5-6: 7,8-Dihydroneopterin 3'-triphosphate <=> 7,8-Dihydroneopterin. 7,8-Dihydroneopterin 3'-triphosphate + 3 H2O <=> 7,8-Dihydroneopterin + 3 Orthophosphate (R04620, EC 3.1.3.1). Catalysed by alkaline phosphatase: phoB (BL01381); alkaline phosphatase D: phoD (BL01643), BL05301.
(7) 7,8-Dihydroneopterin <=> 6-(Hydroxymethyl)-7,8-dihydropterin. 7,8-Dihydroneopterin <=> Glycolaldehyde + 6-(Hydroxymethyl)-7,8-dihydropterin (R03504, EC 4.1.2.25). Catalysed by 7,8-dihydroneopterin aldolase/epimerase/oxygenase: folB (BL00862).
(8) 6-(Hydroxymethyl)-7,8-dihydropterin <=> 6-Hydroxymethyl-7,8-dihydropterin diphosphate. ATP + 6-(Hydroxymethyl)-7,8-dihydropterin <=> AMP + 6-Hydroxymethyl-7,8-dihydropterin diphosphate (R03503, EC 2.7.6.3). Catalysed by 2-amino-4-hydroxy-6-hydroxymethyldihydropteridine diphosphokinase: folK (BL05004).
(9) From the product of step 7: 6-(Hydroxymethyl)-7,8-dihydropterin <=> Dihydropteroate. 6-(Hydroxymethyl)-7,8-dihydropterin + 4-Aminobenzoate <=> Dihydropteroate + H2O (R03066, EC 2.5.1.15). Catalysed by dihydropteroate synthase: sul (BL00861).
(10) From the product of step 8: 6-Hydroxymethyl-7,8-dihydropterin diphosphate <=> Dihydropteroate. 6-Hydroxymethyl-7,8-dihydropterin diphosphate + 4-Aminobenzoate <=> Diphosphate + Dihydropteroate (R03067, EC 2.5.1.15). Catalysed by dihydropteroate synthase: sul.
(11) Dihydropteroate <=> Dihydrofolate. ATP + Dihydropteroate + L-Glutamate <=> ADP + Orthophosphate + Dihydrofolate (R02237, EC 6.3.2.12, 6.3.2.17). Catalysed by dihydrofolate synthase / folylpolyglutamate synthase: folC (BL00632).
(12) Dihydrofolate <=> Tetrahydrofolate. Tetrahydrofolate + NAD+ <=> Dihydrofolate + NADH + H+ (R00936, EC 1.5.1.3). Catalysed by dihydrofolate reductase: dfrA (BL03300). Alternatively: Tetrahydrofolate + NADP+ <=> Dihydrofolate + NADPH + H+ (R00939, EC 1.5.1.3). Catalysed by dihydrofolate reductase: dfrA.

Pentose phosphate pathway (Pentose phosphate cycle) (module M00004, complete in this genome)
(1) beta-D-Glucose 6-phosphate <=> D-Glucono-1,5-lactone 6-phosphate. beta-D-Glucose 6-phosphate + NADP+ <=> D-Glucono-1,5-lactone 6-phosphate + NADPH + H+ (R02736, EC 1.1.1.363, 1.1.1.49). Catalysed by glucose-6-phosphate 1-dehydrogenase: zwf (BL01964). Alternatively: beta-D-Glucose 6-phosphate + NAD+ <=> D-Glucono-1,5-lactone 6-phosphate + NADH + H+ (R10907, EC 1.1.1.363, 1.1.1.388). Catalysed by glucose-6-phosphate 1-dehydrogenase: zwf; NAD+ dependent glucose-6-phosphate dehydrogenase: ytbQ (BL00020).
(2) D-Glucono-1,5-lactone 6-phosphate <=> 6-Phospho-D-gluconate. D-Glucono-1,5-lactone 6-phosphate + H2O <=> 6-Phospho-D-gluconate (R02035, EC 3.1.1.31). Catalysed by 6-phosphogluconolactonase: ykgB (BL02413).
(3) 6-Phospho-D-gluconate <=> D-Ribulose 5-phosphate. 6-Phospho-D-gluconate + NADP+ <=> D-Ribulose 5-phosphate + CO2 + NADPH + H+ (R01528, EC 1.1.1.44). Catalysed by 6-phosphogluconate dehydrogenase: gntZ (BL00198), yqjI (BL01383). Alternatively: 6-Phospho-D-gluconate + NAD+ <=> D-Ribulose 5-phosphate + CO2 + NADH + H+ (R10221, EC 1.1.1.343). Catalysed by 6-phosphogluconate dehydrogenase: gntZ, yqjI.
(4) D-Ribulose 5-phosphate <=> D-Xylulose 5-phosphate (R01529, EC 5.1.3.1). Catalysed by ribulose-phosphate 3-epimerase: rpe (BL02305).
(5) From the product of step 3: D-Ribulose 5-phosphate <=> D-Ribose 5-phosphate. D-Ribose 5-phosphate <=> D-Ribulose 5-phosphate (R01056, EC 5.3.1.6). Catalysed by ribose 5-phosphate isomerase B: ywlF (BL03989).
(6) D-Ribose 5-phosphate + D-Xylulose 5-phosphate <=> Sedoheptulose 7-phosphate + D-Glyceraldehyde 3-phosphate. Sedoheptulose 7-phosphate + D-Glyceraldehyde 3-phosphate <=> D-Ribose 5-phosphate + D-Xylulose 5-phosphate (R01641, EC 2.2.1.1). Catalysed by transketolase: BL01777, tkt (BL02934), BL05028.
(7) Sedoheptulose 7-phosphate + D-Glyceraldehyde 3-phosphate <=> D-Erythrose 4-phosphate + D-Fructose 6-phosphate (R08575, EC 2.2.1.2). Catalysed by transaldolase: tal (BL03970).
(8) D-Erythrose 4-phosphate + D-Xylulose 5-phosphate <=> D-Fructose 6-phosphate + D-Glyceraldehyde 3-phosphate. D-Fructose 6-phosphate + D-Glyceraldehyde 3-phosphate <=> D-Erythrose 4-phosphate + D-Xylulose 5-phosphate (R01067, EC 2.2.1.1). Catalysed by transketolase: BL01777, tkt, BL05028.
(9) D-Fructose 6-phosphate <=> alpha-D-Glucose 6-phosphate. alpha-D-Glucose 6-phosphate <=> D-Fructose 6-phosphate (R13199, EC 5.3.1.9). Catalysed by glucose-6-phosphate isomerase: pgi (BL02591).
(10) alpha-D-Glucose 6-phosphate <=> beta-D-Glucose 6-phosphate (R02739, EC 5.3.1.9). Catalysed by glucose-6-phosphate isomerase: pgi.

Citrate cycle (TCA cycle, Krebs cycle) (module M00009, complete in this genome)
(1) Acetyl-CoA + Oxaloacetate <=> Citrate. Citrate + CoA <=> Acetyl-CoA + H2O + Oxaloacetate (R00351, EC 2.3.3.1, 2.3.3.5). Catalysed by citrate synthase: citZ (BL00399), mmgD (BL00561), citA (BL02891).
(2) Citrate <=> Isocitrate. Citrate <=> cis-Aconitate + H2O (R01325, EC 4.2.1.3). Catalysed by aconitate hydratase: citB (BL02940). Then: Isocitrate <=> cis-Aconitate + H2O (R01900, EC 4.2.1.3). Catalysed by aconitate hydratase: citB. Alternatively: Citrate <=> Isocitrate (R01324, EC 4.2.1.3). Catalysed by aconitate hydratase: citB.
(3) Isocitrate <=> 2-Oxoglutarate. Isocitrate + NADP+ <=> Oxalosuccinate + NADPH + H+ (R01899, EC 1.1.1.42). Catalysed by isocitrate dehydrogenase: icd (BL00398). Then: Oxalosuccinate <=> 2-Oxoglutarate + CO2 (R00268, EC 1.1.1.42). Catalysed by isocitrate dehydrogenase: icd. Alternatively: Isocitrate + NADP+ <=> 2-Oxoglutarate + CO2 + NADPH + H+ (R00267, EC 1.1.1.42). Catalysed by isocitrate dehydrogenase: icd.
(4) 2-Oxoglutarate + Enzyme N6-(lipoyl)lysine => [Dihydrolipoyllysine-residue succinyltransferase] S-succinyldihydrolipoyllysine. 2-Oxoglutarate + Thiamin diphosphate <=> 3-Carboxy-1-hydroxypropyl-ThPP + CO2 (R00621, EC 1.2.4.2). Catalysed by 2-oxoglutarate dehydrogenase E1 component: odhA (BL01452). Then: 3-Carboxy-1-hydroxypropyl-ThPP + Enzyme N6-(lipoyl)lysine <=> [Dihydrolipoyllysine-residue succinyltransferase] S-succinyldihydrolipoyllysine + Thiamin diphosphate (R03316, EC 1.2.4.2). Catalysed by 2-oxoglutarate dehydrogenase E1 component: odhA. Alternatively: 2-Oxoglutarate + Enzyme N6-(lipoyl)lysine <=> [Dihydrolipoyllysine-residue succinyltransferase] S-succinyldihydrolipoyllysine + CO2 (R01700, EC 1.2.4.2). Catalysed by 2-oxoglutarate dehydrogenase E1 component: odhA.
(5) [Dihydrolipoyllysine-residue succinyltransferase] S-succinyldihydrolipoyllysine => Succinyl-CoA + Enzyme N6-(dihydrolipoyl)lysine. Succinyl-CoA + Enzyme N6-(dihydrolipoyl)lysine <=> CoA + [Dihydrolipoyllysine-residue succinyltransferase] S-succinyldihydrolipoyllysine (R02570, EC 2.3.1.61). Catalysed by 2-oxoglutarate dehydrogenase E2 component (dihydrolipoamide succinyltransferase): odhB (BL01453).
(6) Enzyme N6-(dihydrolipoyl)lysine <=> Enzyme N6-(lipoyl)lysine. Enzyme N6-(dihydrolipoyl)lysine + NAD+ <=> Enzyme N6-(lipoyl)lysine + NADH + H+ (R07618, EC 1.8.1.4). Catalysed by dihydrolipoyl dehydrogenase: bfmBC (BL01503), pdhD (BL01619), acoL (BL03015).
(7) Succinyl-CoA <=> Succinate. ATP + Succinate + CoA <=> ADP + Orthophosphate + Succinyl-CoA (R00405, EC 6.2.1.5). Catalysed by succinyl-CoA synthetase alpha subunit: sucD (BL01284); succinyl-CoA synthetase beta subunit: sucC (BL01285).
(8) Succinate <=> Fumarate. Quinone + Succinate <=> Hydroquinone + Fumarate (R02164, EC 1.3.5.1). Catalysed by succinate dehydrogenase flavoprotein subunit: sdhA (BL00322); succinate dehydrogenase iron-sulfur subunit: sdhB (BL00320); succinate dehydrogenase cytochrome b subunit: sdhC (BL00323).
(9) Fumarate <=> (S)-Malate. (S)-Malate <=> Fumarate + H2O (R01082, EC 4.2.1.2). Catalysed by fumarate hydratase, class II: citG (BL00732).
(10) (S)-Malate <=> Oxaloacetate. (S)-Malate + NAD+ <=> Oxaloacetate + NADH + H+ (R00342, EC 1.1.1.37). Catalysed by malate dehydrogenase: mdh (BL00397).

Valine/isoleucine biosynthesis, pyruvate => valine / 2-oxobutanoate => isoleucine (module M00019, complete in this genome)
(1) Pyruvate <=> (S)-2-Acetolactate. (S)-2-Acetolactate + CO2 <=> 2 Pyruvate (R00226, EC 2.2.1.6). Catalysed by acetolactate synthase I/II/III large subunit: ilvB (BL00608), alsS (BL02480); acetolactate synthase I/III small subunit: ilvH (BL00609).
(2) (S)-2-Acetolactate <=> 3-Hydroxy-3-methyl-2-oxobutanoic acid (R05071, EC 1.1.1.86). Catalysed by ketol-acid reductoisomerase: ilvC (BL00610).
(3) 3-Hydroxy-3-methyl-2-oxobutanoic acid => (R)-2,3-Dihydroxy-3-methylbutanoate. (R)-2,3-Dihydroxy-3-methylbutanoate + NADP+ <=> 3-Hydroxy-3-methyl-2-oxobutanoic acid + NADPH + H+ (R04440, EC 1.1.1.86). Catalysed by ketol-acid reductoisomerase: ilvC.
  Alternative to steps 2-3: (S)-2-Acetolactate => (R)-2,3-Dihydroxy-3-methylbutanoate. (R)-2,3-Dihydroxy-3-methylbutanoate + NADP+ <=> (S)-2-Acetolactate + NADPH + H+ (R04439, EC 1.1.1.86). Catalysed by ketol-acid reductoisomerase: ilvC.
(4) (R)-2,3-Dihydroxy-3-methylbutanoate <=> 3-Methyl-2-oxobutanoic acid. (R)-2,3-Dihydroxy-3-methylbutanoate <=> 3-Methyl-2-oxobutanoic acid + H2O (R04441, EC 4.2.1.9). Catalysed by dihydroxy-acid dehydratase: ilvD (BL05225).
(5) 3-Methyl-2-oxobutanoic acid <=> L-Valine. L-Valine + 2-Oxoglutarate <=> 3-Methyl-2-oxobutanoic acid + L-Glutamate (R01214, EC 2.6.1.42). Catalysed by branched-chain amino acid aminotransferase: BL00607, ywaA (BL03930).
(6) New starting compound: 2-Oxobutanoate <=> (S)-2-Aceto-2-hydroxybutanoate. Pyruvate + 2-Oxobutanoate <=> (S)-2-Aceto-2-hydroxybutanoate + CO2 (R08648, EC 2.2.1.6). Catalysed by acetolactate synthase I/II/III large subunit: ilvB, alsS; acetolactate synthase I/III small subunit: ilvH.
(7) (S)-2-Aceto-2-hydroxybutanoate <=> (R)-3-Hydroxy-3-methyl-2-oxopentanoate (R05069, EC 1.1.1.86). Catalysed by ketol-acid reductoisomerase: ilvC.
(8) (R)-3-Hydroxy-3-methyl-2-oxopentanoate => (R)-2,3-Dihydroxy-3-methylpentanoate. (R)-2,3-Dihydroxy-3-methylpentanoate + NADP+ <=> (R)-3-Hydroxy-3-methyl-2-oxopentanoate + NADPH + H+ (R05068, EC 1.1.1.86). Catalysed by ketol-acid reductoisomerase: ilvC.
(9) (R)-2,3-Dihydroxy-3-methylpentanoate <=> (S)-3-Methyl-2-oxopentanoic acid. (R)-2,3-Dihydroxy-3-methylpentanoate <=> (S)-3-Methyl-2-oxopentanoic acid + H2O (R05070, EC 4.2.1.9). Catalysed by dihydroxy-acid dehydratase: ilvD.
(10) (S)-3-Methyl-2-oxopentanoic acid <=> L-Isoleucine. L-Isoleucine + 2-Oxoglutarate <=> (S)-3-Methyl-2-oxopentanoic acid + L-Glutamate (R02199, EC 2.6.1.42). Catalysed by branched-chain amino acid aminotransferase: BL00607, ywaA.

De novo purine biosynthesis, PRPP + glutamine => IMP (module M00048, complete in this genome)
(1) 5-Phospho-alpha-D-ribose 1-diphosphate + L-Glutamine <=> 5-Phosphoribosylamine. 5-Phosphoribosylamine + Diphosphate + L-Glutamate <=> L-Glutamine + 5-Phospho-alpha-D-ribose 1-diphosphate + H2O (R01072, EC 2.4.2.14). Catalysed by amidophosphoribosyltransferase: purF (BL01483).
(2) 5-Phosphoribosylamine <=> 5'-Phosphoribosylglycinamide. ATP + 5-Phosphoribosylamine + Glycine <=> ADP + Orthophosphate + 5'-Phosphoribosylglycinamide (R04144, EC 6.3.4.13). Catalysed by phosphoribosylamine---glycine ligase: purD (BL01487).
(3) 5'-Phosphoribosylglycinamide <=> 5'-Phosphoribosyl-N-formylglycinamide. 10-Formyltetrahydrofolate + 5'-Phosphoribosylglycinamide <=> Tetrahydrofolate + 5'-Phosphoribosyl-N-formylglycinamide (R04325, EC 2.1.2.2). Catalysed by phosphoribosylglycinamide formyltransferase 1: purN (BL01485).
(4) 5'-Phosphoribosyl-N-formylglycinamide <=> 2-(Formamido)-N1-(5'-phosphoribosyl)acetamidine. ATP + 5'-Phosphoribosyl-N-formylglycinamide + L-Glutamine + H2O <=> ADP + Orthophosphate + 2-(Formamido)-N1-(5'-phosphoribosyl)acetamidine + L-Glutamate (R04463, EC 6.3.5.3). Catalysed by phosphoribosylformylglycinamidine synthase subunit PurS: purS (BL01480); phosphoribosylformylglycinamidine synthase subunit PurQ / glutaminase: purQ (BL01481); phosphoribosylformylglycinamidine synthase subunit PurL: purL (BL01482).
(5) 2-(Formamido)-N1-(5'-phosphoribosyl)acetamidine <=> Aminoimidazole ribotide. ATP + 2-(Formamido)-N1-(5'-phosphoribosyl)acetamidine <=> ADP + Orthophosphate + Aminoimidazole ribotide (R04208, EC 6.3.3.1). Catalysed by phosphoribosylformylglycinamidine cyclo-ligase: purM (BL01484).
(6) Aminoimidazole ribotide <=> 5-Carboxyamino-1-(5-phospho-D-ribosyl)imidazole. ATP + Aminoimidazole ribotide + HCO3- <=> ADP + Orthophosphate + 5-Carboxyamino-1-(5-phospho-D-ribosyl)imidazole (R07404, EC 6.3.4.18). Catalysed by 5-(carboxyamino)imidazole ribonucleotide synthase: purK (BL01477).
(7) 5-Carboxyamino-1-(5-phospho-D-ribosyl)imidazole <=> 1-(5-Phospho-D-ribosyl)-5-amino-4-imidazolecarboxylate (R07405, EC 5.4.99.18). Catalysed by 5-(carboxyamino)imidazole ribonucleotide mutase: purE (BL01476).
(8) 1-(5-Phospho-D-ribosyl)-5-amino-4-imidazolecarboxylate <=> 1-(5'-Phosphoribosyl)-5-amino-4-(N-succinocarboxamide)-imidazole. ATP + 1-(5-Phospho-D-ribosyl)-5-amino-4-imidazolecarboxylate + L-Aspartate <=> ADP + Orthophosphate + 1-(5'-Phosphoribosyl)-5-amino-4-(N-succinocarboxamide)-imidazole (R04591, EC 6.3.2.6). Catalysed by phosphoribosylaminoimidazole-succinocarboxamide synthase: purC (BL01479).
(9) 1-(5'-Phosphoribosyl)-5-amino-4-(N-succinocarboxamide)-imidazole <=> 1-(5'-Phosphoribosyl)-5-amino-4-imidazolecarboxamide. 1-(5'-Phosphoribosyl)-5-amino-4-(N-succinocarboxamide)-imidazole <=> Fumarate + 1-(5'-Phosphoribosyl)-5-amino-4-imidazolecarboxamide (R04559, EC 4.3.2.2). Catalysed by adenylosuccinate lyase: purB (BL01478).
(10) 1-(5'-Phosphoribosyl)-5-amino-4-imidazolecarboxamide <=> 1-(5'-Phosphoribosyl)-5-formamido-4-imidazolecarboxamide. 10-Formyltetrahydrofolate + 1-(5'-Phosphoribosyl)-5-amino-4-imidazolecarboxamide <=> Tetrahydrofolate + 1-(5'-Phosphoribosyl)-5-formamido-4-imidazolecarboxamide (R04560, EC 2.1.2.3). Catalysed by phosphoribosylaminoimidazolecarboxamide formyltransferase / IMP cyclohydrolase: purH (BL01486).
(11) 1-(5'-Phosphoribosyl)-5-formamido-4-imidazolecarboxamide <=> IMP. IMP + H2O <=> 1-(5'-Phosphoribosyl)-5-formamido-4-imidazolecarboxamide (R01127, EC 3.5.4.10). Catalysed by phosphoribosylaminoimidazolecarboxamide formyltransferase / IMP cyclohydrolase: purH.

Methionine salvage pathway (module M00034, complete in this genome)
(1) L-Methionine <=> S-Adenosyl-L-methionine. Orthophosphate + Diphosphate + S-Adenosyl-L-methionine <=> ATP + L-Methionine + H2O (R00177, EC 2.5.1.6). Catalysed by S-adenosylmethionine synthetase: metK (BL02632).
(2) S-Adenosyl-L-methionine <=> S-Adenosylmethioninamine. S-Adenosyl-L-methionine + H+ <=> S-Adenosylmethioninamine + CO2 (R00178, EC 4.1.1.50). Catalysed by S-adenosylmethionine decarboxylase: speD (BL00389).
(3) S-Adenosylmethioninamine <=> 5'-Methylthioadenosine. S-Adenosylmethioninamine + Putrescine <=> 5'-Methylthioadenosine + Spermidine (R01920, EC 2.5.1.16). Catalysed by spermidine synthase: speE (BL03920).
(4) 5'-Methylthioadenosine <=> 5-Methylthio-D-ribose. 5'-Methylthioadenosine + H2O <=> Adenine + 5-Methylthio-D-ribose (R01401, EC 3.2.2.9). Catalysed by adenosylhomocysteine nucleosidase: mtn (BL02020).
(5) 5-Methylthio-D-ribose <=> S-Methyl-5-thio-D-ribose 1-phosphate. ATP + 5-Methylthio-D-ribose <=> ADP + S-Methyl-5-thio-D-ribose 1-phosphate (R04143, EC 2.7.1.100). Catalysed by 5-methylthioribose kinase: mtnK (BL03633).
  Alternative to steps 4-5: 5'-Methylthioadenosine <=> S-Methyl-5-thio-D-ribose 1-phosphate. 5'-Methylthioadenosine + Orthophosphate <=> Adenine + S-Methyl-5-thio-D-ribose 1-phosphate (R01402, EC 2.4.2.28). Catalysed by purine-nucleoside/S-methyl-5'-thioadenosine phosphorylase / adenosine deaminase: ylmD (BL02260).
(6) S-Methyl-5-thio-D-ribose 1-phosphate <=> S-Methyl-5-thio-D-ribulose 1-phosphate (R04420, EC 5.3.1.23). Catalysed by methylthioribose-1-phosphate isomerase: mtnS (BL03632).
(7) S-Methyl-5-thio-D-ribulose 1-phosphate <=> 2,3-Diketo-5-methylthiopentyl-1-phosphate. S-Methyl-5-thio-D-ribulose 1-phosphate <=> 2,3-Diketo-5-methylthiopentyl-1-phosphate + H2O (R07392, EC 4.2.1.109). Catalysed by methylthioribulose-1-phosphate dehydratase: mtnB (BL03541).
(8) 2,3-Diketo-5-methylthiopentyl-1-phosphate <=> 2-Hydroxy-3-keto-5-methylthiopentenyl-1-phosphate (R07393, EC 5.3.2.5). Catalysed by 2,3-diketo-5-methylthiopentyl-1-phosphate enolase: mtnW (BL03540).
(9) 2-Hydroxy-3-keto-5-methylthiopentenyl-1-phosphate <=> 1,2-Dihydroxy-5-(methylthio)pent-1-en-3-one. 2-Hydroxy-3-keto-5-methylthiopentenyl-1-phosphate + H2O <=> 1,2-Dihydroxy-5-(methylthio)pent-1-en-3-one + Orthophosphate (R07394, EC 3.1.3.87). Catalysed by 2-hydroxy-3-keto-5-methylthiopentenyl-1-phosphate phosphatase: mtnB, BL00251.
(10) 1,2-Dihydroxy-5-(methylthio)pent-1-en-3-one <=> 4-Methylthio-2-oxobutanoic acid. 1,2-Dihydroxy-5-(methylthio)pent-1-en-3-one + Oxygen <=> 4-Methylthio-2-oxobutanoic acid + Formate (R07364, EC 1.13.11.54). Catalysed by 1,2-dihydroxy-3-keto-5-methylthiopentene dioxygenase: mtnZ (BL03542).
(11) 4-Methylthio-2-oxobutanoic acid => L-Methionine. L-Glutamine + 4-Methylthio-2-oxobutanoic acid <=> 2-Oxoglutaramate + L-Methionine (R12507, EC 2.6.1.117). Catalysed by L-glutamine---4-(methylsulfanyl)-2-oxobutanoate aminotransferase: mtnV (BL03539).

Glycolysis (Embden-Meyerhof pathway), glucose => pyruvate (module M00001, complete in this genome)
(1) alpha-D-Glucose <=> alpha-D-Glucose 6-phosphate. ATP + alpha-D-Glucose <=> ADP + alpha-D-Glucose 6-phosphate (R01786, EC 2.7.1.2). Catalysed by glucokinase: glcK (BL01581).
(2) alpha-D-Glucose 6-phosphate <=> D-Fructose 6-phosphate. Reaction R13199 (pgi), as in step 9 of module M00004.
(3) D-Fructose 6-phosphate <=> D-Fructose 1,6-bisphosphate. ATP + D-Fructose 6-phosphate <=> ADP + D-Fructose 1,6-bisphosphate (R00756, EC 2.7.1.11). Catalysed by 6-phosphofructokinase 1: pfkA (BL00403).
(4) D-Fructose 1,6-bisphosphate <=> Glycerone phosphate + D-Glyceraldehyde 3-phosphate (R01068, EC 4.1.2.13). Catalysed by fructose-bisphosphate aldolase, class II: fbaA (BL03969).
(5) Glycerone phosphate <=> D-Glyceraldehyde 3-phosphate. D-Glyceraldehyde 3-phosphate <=> Glycerone phosphate (R01015, EC 5.3.1.1). Catalysed by triosephosphate isomerase (TIM): tpiA (BL03466).
